Cardiolipin Biosynthesis CL(20:4(5Z,8Z,11Z,14Z)/18:2(9Z,11Z)/18:2(9Z,11Z)/18:2(9Z,12Z)) (SMP0701723)

Organism: Rattus norvegicus
Category: Metabolite Pathway / Metabolic

Summary
Cardiolipin (CL) is an important component of the inner mitochondrial membrane where it constitutes about 20% of the total lipid composition. It is essential for the optimal function of numerous enzymes that are involved in mitochondrial energy metabolism (Wikipedia). Cardiolipin biosynthesis occurs mainly in the mitochondria, but there also exists an alternative synthesis route for CDP-diacylglycerol that takes place in the endoplasmic reticulum. This second route may supplement this pathway. All membrane-localized enzymes are coloured dark green in the image. First, dihydroxyacetone phosphate (or glycerone phosphate) from glycolysis is used by the cytosolic enzyme glycerol-3-phosphate dehydrogenase [NAD(+)] to synthesize sn-glycerol 3-phosphate. Second, the mitochondrial outer membrane enzyme glycerol-3-phosphate acyltransferase esterifies an acyl-group to the sn-1 position of sn-glycerol 3-phosphate to form 1-acyl-sn-glycerol 3-phosphate (lysophosphatidic acid or LPA). Third, the enzyme 1-acyl-sn-glycerol-3-phosphate acyltransferase converts LPA into phosphatidic acid (PA or 1,2-diacyl-sn-glycerol 3-phosphate) by esterifying an acyl-group to the sn-2 position of the glycerol backbone. PA is then transferred to the inner mitochondrial membrane to continue cardiolipin synthesis. Fourth, magnesium-dependent phosphatidate cytidylyltransferase catalyzes the conversion of PA into CDP-diacylglycerol. Fifth, CDP-diacylglycerol--glycerol-3-phosphate 3-phosphatidyltransferase synthesizes phosphatidylglycerophosphate (PGP). Sixth, phosphatidylglycerophosphatase and protein-tyrosine phosphatase dephosphorylates PGP to form phosphatidylglycerol (PG). Last, cardiolipin synthase catalyzes the synthesis of cardiolipin by transferring a phosphatidyl group from a second CDP-diacylglycerol to PG. It requires a divalent metal cation cofactor.

References
PMID 15057822, PMID 22673903, PMID 15489334, PMID 15632090